Pyruvate metabolism in Methanosarcina barkeri str. Fusaro
Subsystem of bigg_iAF692-sbml3 (dengxiao01/model_contorl), a genome-scale metabolic model of Methanosarcina barkeri str. Fusaro. It holds 4 reactions and 4 genes.
The model file names no subsystems; reactions are grouped by the subsystem or pathway that their identifiers have in BiGG, VMH, KEGG or MetaCyc, so a group may be only a fragment of its pathway.

1. mnxr103379c3, EC 4.1.1.1, 4.1.1.7, 4.1.1.74, 4.1.1.82
   H(+) + pyruvate => CO2 + acetaldehyde  (cytoplasm)
   Genes: Mbar_A1429

2. mnxr188714c3, EC 2.3.1.19, 2.3.1.8
   acetyl-CoA + phosphate <=> acetyl phosphate + CoA  (cytoplasm)
   Genes: Mbar_A1821

3. mnxr95269c3, EC 2.7.2.1, 2.7.2.15, 2.7.2.2
   acetate + ATP <=> acetyl phosphate + ADP  (cytoplasm)
   Genes: ackA;Mbar_A1820

4. mnxr190519c3, EC 6.2.1.1, 6.2.1.17
   propanoate + ATP + CoA => propanoyl-CoA + diphosphate + AMP  (cytoplasm)
   Genes: Mbar_A2172